One subsystem of tarmodel3 (hongzhonglu/AlphaGEM), a genome-scale metabolic model of an organism or community that the file does not name: 13 reactions and 13 genes.

reaction | equation | compartment | EC | gene rule | PMID
ATP phosphoribosyltransferase | ATP + PRPP → 5-phosphoribosyl-ATP + diphosphate | cytosol | 2.4.2.17 | P46586 | -
phosphoribosyl-ATP pyrophosphatase | 5-phosphoribosyl-ATP + H2O → 1-(5-phosphoribosyl)-5'-AMP + diphosphate + H+ | cytosol | 1.1.1.23, 3.5.4.19, 3.6.1.31 | A0A1D8PKY7 | -
phosphoribosyl-AMP cyclohydrolase | 1-(5-phosphoribosyl)-5'-AMP + H2O → 1-(5-phospho-D-ribosyl)-5-[(5-phospho-D-ribosylamino)methylideneamino]imidazole-4-carboxamide | cytosol | 1.1.1.23, 3.5.4.19, 3.6.1.31 | A0A1D8PKY7 | 7049842
1-(5-phosphoribosyl)-5-[(5-phosphoribosylamino)methylideneamino)imidazole-4-carboxamide isomerase | 1-(5-phospho-D-ribosyl)-5-[(5-phospho-D-ribosylamino)methylideneamino]imidazole-4-carboxamide → 5-[(5-phospho-1-deoxy-D-ribulos-1-ylamino)methylideneamino]-1-(5-phospho-D-ribosyl)imidazole-4-carboxamide | cytosol | 5.3.1.16 | A0A1D8PMD0 | -
Imidazole-glycerol-3-phosphate synthase | 5-[(5-phospho-1-deoxy-D-ribulos-1-ylamino)methylideneamino]-1-(5-phospho-D-ribosyl)imidazole-4-carboxamide + L-glutamine → AICAR + D-erythro-1-(imidazol-4-yl)glycerol 3-phosphate + H+ + L-glutamate | cytosol | 2.4.2.-, 4.1.3.- | A0A1D8PFC8 or A0A1D8PRE9 | -
imidazoleglycerol-phosphate dehydratase | D-erythro-1-(imidazol-4-yl)glycerol 3-phosphate → 3-(imidazol-4-yl)-2-oxopropyl dihydrogen phosphate + H2O | cytosol | 4.2.1.19 | Q59LL5 | -
histidinol-phosphate transaminase | 3-(imidazol-4-yl)-2-oxopropyl dihydrogen phosphate + L-glutamate → 2-oxoglutarate + L-histidinol phosphate | cytosol | 2.6.1.9 | A0A1D8PCX5 or A0A1D8PL37 | -
histidinol-phosphatase | H2O + L-histidinol phosphate → L-histidinol + phosphate | cytosol | 3.1.3.15 | Q59R21 | -
histidinol dehydrogenase | H2O + L-histidinol + 2 NAD → 3 H+ + L-histidine + 2 NADH | cytosol | 1.1.1.23, 3.5.4.19, 3.6.1.31 | A0A1D8PKY7 | -
hnRNP arginine N-methyltransferase | L-histidine + S-adenosyl-L-methionine → H+ + N(pros)-methyl-L-histidine + S-adenosyl-L-homocysteine | cytosol | 2.1.1.- | Q5A943 | 8647869
S-adenosyl-L-methionine:carnosine N-methyltransferase | S-adenosyl-L-methionine + carnosine ⇌ H+ + S-adenosyl-L-homocysteine + anserine | cytosol | 2.1.1.22 | Q59X87 | -
raffinose invertase | H2O + raffinose → D-fructose + melibiose | extracellular space | - | - | 4967422
Imidazole acetaldehyde:NAD+ oxidoreductase | H2O + NAD + Imidazole-4-acetaldehyde ⇌ 2 H+ + NADH + Imidazole-4-acetate | cytosol | 1.2.1.3 | Q5AH20 or A0A1D8PC76 | -

Subsystem: Histidine metabolism